One subsystem of Path2Models BMID000000142510, a genome-scale metabolic model of Simiduia agarivorans (strain DSM 21679 / JCM 13881 / BCRC 17597 / SA1): 9 reactions and 6 genes.
The model assigns no subsystems; reactions are grouped by the KEGG pathway of their KEGG reaction, so a group may be only a fragment of its pathway. Arrows are two-way because the pipeline did not curate directions.

- H(+) + ATP + flavin mononucleotide <=> diphosphate(3-) + FAD in the intracellular. ATP:FMN adenylyltransferase (EC 2.7.7.2), encoded by M5M_08685. KEGG R00161.
- 3 H2O + GTP <=> 2 H(+) + diphosphate(3-) + formate + 2,5-diamino-4-hydroxy-6-(5-phosphonatoribosylamino)pyrimidine(3-) in the intracellular. GTP 7,8-8,9-dihydrolase (diphosphate-forming) (EC 3.5.4.25), encoded by M5M_09835 or M5M_09860. KEGG R00425.
- H(+) + H2O + 2,5-diamino-4-hydroxy-6-(5-phosphonatoribosylamino)pyrimidine(3-) <=> NH4(+) + 5-amino-6-(5-phospho-D-ribosylamino)uracil in the intracellular. 2,5-Diamino-6-hydroxy-4-(5-phosphoribosylamino)-pyrimidine 2-aminohydrolase (EC 3.5.4.26), encoded by M5M_09870. KEGG R03459.
- H(+) + 5-amino-6-(5-phospho-D-ribosylamino)uracil + NADPH <=> 5-amino-6-(5-phospho-D-ribitylamino)uracil + NADP(+) in the intracellular. 5-amino-6-(5-phosphoribitylamino)uracil:NADP+ 1'-oxidoreductase (EC 1.1.1.193), encoded by M5M_09870. KEGG R03458.
- H(+) + 1-deoxy-L-glycero-tetrulose 4-phosphate + formate <=> D-ribulose 5-phosphate(2-) in the intracellular. D-ribulose 5-phosphate formate-lyase (L-3,4-dihydroxybutan-2-one 4-phosphate-forming) (EC 4.1.99.12), encoded by M5M_09860. KEGG R07281.
- H(+) + flavin mononucleotide + ADP <=> riboflavin + ATP in the intracellular. ATP:riboflavin 5'-phosphotransferase (EC 2.7.1.26), encoded by M5M_08685. KEGG R00549.
- H(+) + riboflavin + 5-amino-6-(D-ribitylamino)uracil <=> H(+) + 2 6,7-dimethyl-8-(1-D-ribityl)lumazine in the intracellular. 6,7-Dimethyl-8-(1-D-ribityl)lumazine:6,7-dimethyl-8-(1-D-ribityl)lumazine 2,3-butanediyltransferase (EC 2.5.1.9), encoded by M5M_09865. KEGG R00066.
- H(+) + 6,7-dimethyl-8-(1-D-ribityl)lumazine + 2 H2O + phosphate <=> H(+) + 1-deoxy-L-glycero-tetrulose 4-phosphate + 5-amino-6-(D-ribitylamino)uracil in the intracellular. 5-amino-6-(D-ribitylamino)uracil butanedionetransferase (EC 2.5.1.78, 2.5.1.9), encoded by M5M_09855. KEGG R04457.
- H(+) + CDP + flavin mononucleotide <=> riboflavin + CTP(3-) in the intracellular. CTP:riboflavin 5'-phosphotransferase (EC 2.7.1.161), encoded by M5M_08685. KEGG R08574.

Genes: M5M_09860, M5M_08685, M5M_09835, M5M_09870, M5M_09855, M5M_09865

Subsystem: Riboflavin metabolism